Cardiolipin Biosynthesis CL(a-13:0/i-12:0/i-20:0/i-19:0)[rac] (PW584922)

Organism: Bos taurus
Category: Metabolic
Propagated by homology from PW381680

Description:
Cardiolipin (CL) is an important component of the inner mitochondrial membrane where it constitutes about 20% of the total lipid composition. It is essential for the optimal function of numerous enzymes that are involved in mitochondrial energy metabolism (Wikipedia). Cardiolipin biosynthesis occurs mainly in the mitochondria, but there also exists an alternative synthesis route for CDP-diacylglycerol that takes place in the endoplasmic reticulum. This second route may supplement this pathway. All membrane-localized enzymes are coloured dark green in the image. First, dihydroxyacetone phosphate (or glycerone phosphate) from glycolysis is used by the cytosolic enzyme glycerol-3-phosphate dehydrogenase [NAD(+)] to synthesize sn-glycerol 3-phosphate. Second, the mitochondrial outer membrane enzyme glycerol-3-phosphate acyltransferase esterifies an acyl-group to the sn-1 position of sn-glycerol 3-phosphate to form 1-acyl-sn-glycerol 3-phosphate (lysophosphatidic acid or LPA). Third, the enzyme 1-acyl-sn-glycerol-3-phosphate acyltransferase converts LPA into phosphatidic acid (PA or 1,2-diacyl-sn-glycerol 3-phosphate) by esterifying an acyl-group to the sn-2 position of the glycerol backbone. PA is then transferred to the inner mitochondrial membrane to continue cardiolipin synthesis. Fourth, magnesium-dependent phosphatidate cytidylyltransferase catalyzes the conversion of PA into CDP-diacylglycerol. Fifth, CDP-diacylglycerol--glycerol-3-phosphate 3-phosphatidyltransferase synthesizes phosphatidylglycerophosphate (PGP). Sixth, phosphatidylglycerophosphatase and protein-tyrosine phosphatase dephosphorylates PGP to form phosphatidylglycerol (PG). Last, cardiolipin synthase catalyzes the synthesis of cardiolipin by transferring a phosphatidyl group from a second CDP-diacylglycerol to PG. It requires a divalent metal cation cofactor.

Reactions among these elements:
1. Dihydroxyacetone phosphate + NADH => Glycerol 3-phosphate + NAD; catalysed by Glycerol-3-phosphate dehydrogenase [NAD(+)], cytoplasmic (GPD1)
2. Anteisotridecanoyl-CoA + Glycerol 3-phosphate => Coenzyme A + LysoPA(a-13:0/0:0); catalysed by Glycerol-3-phosphate acyltransferase
3. LysoPA(a-13:0/0:0) + Isododecanoyl-CoA => PA(a-13:0/i-12:0) + Coenzyme A; catalysed by 1-Acyl-sn-glycerol-3-phosphate acyltransferase epsilon
4. Cytidine triphosphate + PA(a-13:0/i-12:0) => Pyrophosphate + CDP-DG(a-13:0/i-12:0); catalysed by Phosphatidate cytidylyltransferase 2
5. CDP-DG(a-13:0/i-12:0) + Glycerol 3-phosphate => PGP(a-13:0/i-12:0) + Cytidine monophosphate; catalysed by CDP-diacylglycerol--glycerol-3-phosphate 3-phosphatidyltransferase, mitochondrial

Proteins:
Glycerol-3-phosphate dehydrogenase [NAD(+)], cytoplasmic (GPD1, Q5EA88); Glycerol-3-phosphate dehydrogenase [NAD(+)], cytoplasmic (GPD1, Q2HJE6); Phosphatidate cytidylyltransferase 2 (CDS2, A0JNC1); CDP-diacylglycerol--glycerol-3-phosphate 3-phosphatidyltransferase, mitochondrial (PGS1, Q2KJ28); Glycerol-3-phosphate acyltransferase; 1-Acyl-sn-glycerol-3-phosphate acyltransferase epsilon; Phosphatidylglycerophosphatase and protein-tyrosine phosphatase 1; Cardiolipin synthase

Genes in the diagram:
GPAM, AGPAT4, PTPMT1, CRLS1

Metabolites:
Anteisotridecanoyl-CoA; CDP-DG(a-13:0/i-12:0); CDP-DG(i-20:0/i-19:0); Coenzyme A; Cytidine monophosphate; Cytidine triphosphate; Dihydroxyacetone phosphate; Glycerol 3-phosphate; Hydrogen Ion; Isododecanoyl-CoA; LysoPA(a-13:0/0:0); NAD; NADH; PA(a-13:0/i-12:0); PG(16:0/16:0); PGP(a-13:0/i-12:0); Phosphate; Pyrophosphate; Water